Chlorocyclohexane and chlorobenzene degradation in an organism or community that the file does not name
Subsystem of reconstructor (mishakula-group/BioEMMA_article), a genome-scale metabolic model of an organism or community that the file does not name. It holds 9 reactions and 6 genes.
The model file names no subsystems; reactions are grouped by the subsystem or pathway that their identifiers have in BiGG, VMH, KEGG or MetaCyc, so a group may be only a fragment of its pathway.

1. 4-carboxymethylenebut-2-en-4-olide lactonohydrolase, EC 3.1.1.45
   trans-4-Carboxymethylenebut-2-en-4-olide + H2O <=> Maleylacetate + H+  (cytosol)
   Genes: edj:ECDH1ME8569_2900 or eco:b3830 or edj:ECDH1ME8569_2899 or sbc:SbBS512_E3428 or dpg:DESPIGER_0862

2. 4-Carboxymethylenebut-2-en-4-olide lactonohydrolase, EC 3.1.1.45
   4-Carboxymethylenebut-2-en-4-olide + H2O <=> H+ + Maleylacetate  (cytosol)
   Genes: edj:ECDH1ME8569_2900 or eco:b3830 or edj:ECDH1ME8569_2899 or sbc:SbBS512_E3428 or dpg:DESPIGER_0862

3. 4-carboxymethylenebut-2-en-4-olide lactonohydrolase, EC 3.1.1.45
   2,5-Dichloro-carboxymethylenebut-2-en-4-olide + H2O => 2,5-Dichloro-4-oxohex-2-enedioate + H+  (cytosol)
   Genes: edj:ECDH1ME8569_2900 or eco:b3830 or edj:ECDH1ME8569_2899 or sbc:SbBS512_E3428 or dpg:DESPIGER_0862

4. 2,3,5-trichlorodienelactone lactonohydrolase, EC 3.1.1.45
   2,3,5-Trichlorodienelactone + H2O => 2,3,5-Trichloromaleylacetate + H+  (cytosol)
   Genes: edj:ECDH1ME8569_2900 or eco:b3830 or edj:ECDH1ME8569_2899 or sbc:SbBS512_E3428 or dpg:DESPIGER_0862

5. Protoanemonin lactonohydrolase, EC 3.1.1.45
   Protoanemonin + H2O <=> cis-Acetylacrylate + H+  (cytosol)
   Genes: edj:ECDH1ME8569_2900 or eco:b3830 or edj:ECDH1ME8569_2899 or sbc:SbBS512_E3428 or dpg:DESPIGER_0862

6. 1,3,4,6-Tetrachloro-1,4-cyclohexadiene chlorohydrolase, EC 3.8.1.5
   1,3,4,6-Tetrachloro-1,4-cyclohexadiene + H2O <=> H+ + Cl- + 2,4,5-Trichloro-2,5-cyclohexadiene-1-ol  (cytosol)
   Genes: dia:Dtpsy_1592

7. LINB2-RXN, EC 3.8.1.5
   2,4,5-Trichloro-2,5-cyclohexadiene-1-ol + H2O <=> 2,5-Dichloro-2,5-cyclohexadiene-1,4-diol + H+ + Cl-  (cytosol)
   Genes: dia:Dtpsy_1592

8. beta-hexachlorocyclohexane halidohydrolase, EC 3.8.1.5
   beta-BHC + H2O <=> beta-2,3,4,5,6-Pentachlorocyclohexanol + H+ + Cl-  (cytosol)
   Genes: dia:Dtpsy_1592

9. beta-2,3,4,5,6-Pentachlorocyclohexanol halidohydrolase, EC 3.8.1.5
   H2O + beta-2,3,4,5,6-Pentachlorocyclohexanol <=> beta-2,3,5,6-Tetrachloro-1,4-cyclohexanediol + H+ + Cl-  (cytosol)
   Genes: dia:Dtpsy_1592

Genes: edj:ECDH1ME8569_2900, eco:b3830, edj:ECDH1ME8569_2899, sbc:SbBS512_E3428, dpg:DESPIGER_0862, dia:Dtpsy_1592